Cardiolipin Biosynthesis CL(18:1(11Z)/16:1(9Z)/18:1(11Z)/22:5(4Z,7Z,10Z,13Z,16Z)) (SMP0069921, PW070935)

Organism: Mus musculus
Category: Metabolic

Summary
Cardiolipin (CL) is an important component of the inner mitochondrial membrane where it constitutes about 20% of the total lipid composition. It is essential for the optimal function of numerous enzymes that are involved in mitochondrial energy metabolism (Wikipedia). Cardiolipin biosynthesis occurs mainly in the mitochondria, but there also exists an alternative synthesis route for CDP-diacylglycerol that takes place in the endoplasmic reticulum. This second route may supplement this pathway. All membrane-localized enzymes are coloured dark green in the image. First, dihydroxyacetone phosphate (or glycerone phosphate) from glycolysis is used by the cytosolic enzyme glycerol-3-phosphate dehydrogenase [NAD(+)] to synthesize sn-glycerol 3-phosphate. Second, the mitochondrial outer membrane enzyme glycerol-3-phosphate acyltransferase esterifies an acyl-group to the sn-1 position of sn-glycerol 3-phosphate to form 1-acyl-sn-glycerol 3-phosphate (lysophosphatidic acid or LPA). Third, the enzyme 1-acyl-sn-glycerol-3-phosphate acyltransferase converts LPA into phosphatidic acid (PA or 1,2-diacyl-sn-glycerol 3-phosphate) by esterifying an acyl-group to the sn-2 position of the glycerol backbone. PA is then transferred to the inner mitochondrial membrane to continue cardiolipin synthesis. Fourth, magnesium-dependent phosphatidate cytidylyltransferase catalyzes the conversion of PA into CDP-diacylglycerol. Fifth, CDP-diacylglycerol--glycerol-3-phosphate 3-phosphatidyltransferase synthesizes phosphatidylglycerophosphate (PGP). Sixth, phosphatidylglycerophosphatase and protein-tyrosine phosphatase dephosphorylates PGP to form phosphatidylglycerol (PG). Last, cardiolipin synthase catalyzes the synthesis of cardiolipin by transferring a phosphatidyl group from a second CDP-diacylglycerol to PG. It requires a divalent metal cation cofactor.

Proteins
Glycerol-3-phosphate acyltransferase 1, mitochondrial (Gpam, Q61586); Phosphatidylglycerophosphatase and protein-tyrosine phosphatase 1 (Ptpmt1, Q66GT5); CDP-diacylglycerol--glycerol-3-phosphate 3-phosphatidyltransferase, mitochondrial (Pgs1, Q8BHF7); Phosphatidate cytidylyltransferase 2 (Cds2, Q99L43); 1-acyl-sn-glycerol-3-phosphate acyltransferase epsilon (Agpat5, Q9D1E8); Cardiolipin synthase (CMP-forming) (Crls1, Q80ZM8); Glycerol-3-phosphate dehydrogenase [NAD(+)], cytoplasmic (Gpd1, P13707)

Metabolites
CDP-DG(18:1(11Z)/16:1(9Z)); CDP-DG(18:1(11Z)/22:5(4Z,7Z,10Z,13Z,16Z)); CL(18:1(11Z)/16:1(9Z)/18:1(11Z)/22:5(4Z,7Z,10Z,13Z,16Z)); Coenzyme A; Cytidine monophosphate; Cytidine triphosphate; Dihydroxyacetone phosphate; Glycerol 3-phosphate; Hydrogen Ion; LPA(18:1(11Z)/0:0); NAD; NADH; PA(18:1(11Z)/16:1(9Z)); PG(18:1(11Z)/16:1(9Z)); PGP(18:1(11Z)/16:1(9Z)); Palmitoleyl-CoA; Phosphate; Pyrophosphate; Water; cis-Vaccenoyl-CoA

Reactions and transport
1. NADH + Dihydroxyacetone phosphate + Hydrogen Ion => NAD + Glycerol 3-phosphate; catalyst: Glycerol-3-phosphate dehydrogenase [NAD(+)], cytoplasmic (Gpd1)
2. Glycerol 3-phosphate + cis-Vaccenoyl-CoA => Coenzyme A + LPA(18:1(11Z)/0:0); catalyst: Glycerol-3-phosphate acyltransferase 1, mitochondrial (Gpam)
3. Palmitoleyl-CoA + LPA(18:1(11Z)/0:0) => Coenzyme A + PA(18:1(11Z)/16:1(9Z)); catalyst: 1-acyl-sn-glycerol-3-phosphate acyltransferase epsilon (Agpat5)
4. Transport: PA(18:1(11Z)/16:1(9Z)) [Mitochondrial Outer Membrane] => PA(18:1(11Z)/16:1(9Z)) [Mitochondrial Inner Membrane]
5. Cytidine triphosphate + PA(18:1(11Z)/16:1(9Z)) => CDP-DG(18:1(11Z)/16:1(9Z)) + Pyrophosphate; catalyst: Phosphatidate cytidylyltransferase 2 (Cds2); EC 2.7.7.41
6. CDP-DG(18:1(11Z)/16:1(9Z)) + Glycerol 3-phosphate => Cytidine monophosphate + PGP(18:1(11Z)/16:1(9Z)); catalyst: CDP-diacylglycerol--glycerol-3-phosphate 3-phosphatidyltransferase, mitochondrial (Pgs1); EC 2.7.8.5
7. Water + PGP(18:1(11Z)/16:1(9Z)) => PG(18:1(11Z)/16:1(9Z)) + Phosphate; catalyst: Phosphatidylglycerophosphatase and protein-tyrosine phosphatase 1 (Ptpmt1)
8. PG(18:1(11Z)/16:1(9Z)) + CDP-DG(18:1(11Z)/22:5(4Z,7Z,10Z,13Z,16Z)) => Cytidine monophosphate + CL(18:1(11Z)/16:1(9Z)/18:1(11Z)/22:5(4Z,7Z,10Z,13Z,16Z)); catalyst: Cardiolipin synthase (CMP-forming) (Crls1)

Linked pathways
Glycolysis via Dihydroxyacetone phosphate